Cardiolipin Biosynthesis CL(16:1(9Z)/18:2(9Z,12Z)/18:1(9Z)/18:0) (SMP0284598)

Organism: Mus musculus
Category: Metabolite Pathway / Metabolic

Description:
Cardiolipin (CL) is an important component of the inner mitochondrial membrane where it constitutes about 20% of the total lipid composition. It is essential for the optimal function of numerous enzymes that are involved in mitochondrial energy metabolism (Wikipedia). Cardiolipin biosynthesis occurs mainly in the mitochondria, but there also exists an alternative synthesis route for CDP-diacylglycerol that takes place in the endoplasmic reticulum. This second route may supplement this pathway. All membrane-localized enzymes are coloured dark green in the image. First, dihydroxyacetone phosphate (or glycerone phosphate) from glycolysis is used by the cytosolic enzyme glycerol-3-phosphate dehydrogenase [NAD(+)] to synthesize sn-glycerol 3-phosphate. Second, the mitochondrial outer membrane enzyme glycerol-3-phosphate acyltransferase esterifies an acyl-group to the sn-1 position of sn-glycerol 3-phosphate to form 1-acyl-sn-glycerol 3-phosphate (lysophosphatidic acid or LPA). Third, the enzyme 1-acyl-sn-glycerol-3-phosphate acyltransferase converts LPA into phosphatidic acid (PA or 1,2-diacyl-sn-glycerol 3-phosphate) by esterifying an acyl-group to the sn-2 position of the glycerol backbone. PA is then transferred to the inner mitochondrial membrane to continue cardiolipin synthesis. Fourth, magnesium-dependent phosphatidate cytidylyltransferase catalyzes the conversion of PA into CDP-diacylglycerol. Fifth, CDP-diacylglycerol--glycerol-3-phosphate 3-phosphatidyltransferase synthesizes phosphatidylglycerophosphate (PGP). Sixth, phosphatidylglycerophosphatase and protein-tyrosine phosphatase dephosphorylates PGP to form phosphatidylglycerol (PG). Last, cardiolipin synthase catalyzes the synthesis of cardiolipin by transferring a phosphatidyl group from a second CDP-diacylglycerol to PG. It requires a divalent metal cation cofactor.

Proteins:
Glycerol-3-phosphate dehydrogenase [NAD(+)], cytoplasmic (Gpd1, P13707); Glycerol-3-phosphate dehydrogenase [NAD(+)], cytoplasmic (Gpd1, Q5DTS5); 1-Acyl-sn-glycerol-3-phosphate acyltransferase epsilon (Agpat5, Q9D1E8); 1-acyl-sn-glycerol-3-phosphate acyltransferase epsilon (Agpat5, Q8CGN6); Phosphatidate cytidylyltransferase 2 (Cds2, Q99L43); Phosphatidate cytidylyltransferase 2 (Cds2, Q6NSU1); CDP-diacylglycerol--glycerol-3-phosphate 3-phosphatidyltransferase, mitochondrial (Pgs1, Q8BHF7); CDP-diacylglycerol--glycerol-3-phosphate 3-phosphatidyltransferase, mitochondrial (Pgs1, Q8R4R7); Phosphatidylglycerophosphatase and protein-tyrosine phosphatase 1 (Ptpmt1, Q66GT5); Phosphatidylglycerophosphatase and protein-tyrosine phosphatase 1 (Ptpmt1, Q9D622); Glycerol-3-phosphate acyltransferase; Cardiolipin synthase

Genes in the diagram:
Gpam, Crls1

Metabolites:
CDP-DG(16:1(9Z)/18:2(9Z,12Z)); CDP-DG(18:1(9Z)/18:0); Coenzyme A; Cytidine monophosphate; Cytidine triphosphate; Dihydroxyacetone phosphate; Glycerol 3-phosphate; Hydrogen Ion; Linoleoyl-CoA; LysoPA(16:1(9Z)/0:0); NAD; NADH; PA(16:1(9Z)/18:2(9Z,12Z)); PG(16:0/16:0); PGP(16:1(9Z)/18:2(9Z,12Z)); Phosphate; Pyrophosphate; Water

Reactions among these elements:
1. Dihydroxyacetone phosphate + NADH => Glycerol 3-phosphate + NAD; catalyst: Glycerol-3-phosphate dehydrogenase [NAD(+)], cytoplasmic (Gpd1)
2. LysoPA(16:1(9Z)/0:0) + Linoleoyl-CoA => PA(16:1(9Z)/18:2(9Z,12Z)) + Coenzyme A; catalyst: 1-Acyl-sn-glycerol-3-phosphate acyltransferase epsilon (Agpat5)
3. Cytidine triphosphate + PA(16:1(9Z)/18:2(9Z,12Z)) => Pyrophosphate + CDP-DG(16:1(9Z)/18:2(9Z,12Z)); catalyst: Phosphatidate cytidylyltransferase 2 (Cds2)
4. CDP-DG(16:1(9Z)/18:2(9Z,12Z)) + Glycerol 3-phosphate => PGP(16:1(9Z)/18:2(9Z,12Z)) + Cytidine monophosphate; catalyst: CDP-diacylglycerol--glycerol-3-phosphate 3-phosphatidyltransferase, mitochondrial (Pgs1)

References:
PMID 3027100, PMID 3755721, PMID 3015943, PMID 1721057, PMID 16682971, PMID 16141072